iMF217_v2 (mfondi/CDKL5_recombinant_production): D-Glutamine and D-glutamate metabolism
Organism: an organism or community that the file does not name
3 reactions and 3 genes.
The model file names no subsystems; reactions are grouped by the subsystem or pathway that their identifiers have in BiGG, VMH, KEGG or MetaCyc, so a group may be only a fragment of its pathway.

- L-Glutamate <-> D-Glutamate in the cytosol. L-Glutamate racemase (EC 5.1.1.3), encoded by PSHA_RS01245. KEGG_RID:R00260
- ATP + D-Glutamate + UDP-N-acetylmuramoyl-L-alanine -> ADP + Phosphate + H+ + UDP-N-acetylmuramoyl-L-alanyl-D-glutamate in the cytosol. UDP-N-acetylmuramoyl-L-alanine:D-glutamate ligase(ADP-forming) (EC 6.3.2.9), encoded by PSHA_RS12340. KEGG_RID:R02783
- ATP + L-Alanine + UDP-MurNAc -> ADP + Phosphate + H+ + UDP-N-acetylmuramoyl-L-alanine in the cytosol. UDP-N-acetylmuramate:L-alanine ligase (ADP-forming) (EC 6.3.2.8), encoded by PSHA_RS12325. KEGG_RID:R03193

Genes: PSHA_RS01245, PSHA_RS12325, PSHA_RS12340